One subsystem of AGORA2 Acinetobacter radioresistens SK82, a genome-scale metabolic model of Acinetobacter radioresistens SK82, version 2.01: 30 reactions and 30 genes.

1. 4-amino-4-deoxychorismate synthase, EC 2.6.1.85
   chorismate + L-glutamine -> 4-amino-4-deoxychorismate + L-glutamate  (cytosol)
   Genes: 596318.3.240_22.peg or 596318.3.362_21.peg
   MetaNetX MNXR30623

2. 4-aminobenzoate synthase, EC 4.1.3.38
   4-amino-4-deoxychorismate -> 4-Aminobenzoate + proton + Pyruvate  (cytosol)
   Genes: 596318.3.2571.peg
   MetaNetX MNXR467

3. dihydropteroate synthase, EC 2.5.1.15
   2-Amino-4-hydroxy-6-hydroxymethyl-7,8-dihydropteridine + 4-Aminobenzoate -> Dihydropteroate + Water  (cytosol)
   Genes: WP_005015682.1 or ACIRA0001_RS04210
   MetaNetX MNXR1587

4. dihydrofolate synthase, EC 6.3.2.12
   ATP + Dihydropteroate + L-glutamate -> ADP + 7,8-Dihydrofolate + proton + hydrogenphosphate  (cytosol)
   Genes: 596318.3.1303_11_19.peg
   MetaNetX MNXR32670

5. dihydrofolate reductase, EC 1.5.1.3
   7,8-Dihydrofolate + Nicotinamide adenine dinucleotide phosphate <-> Folate + Nicotinamide adenine dinucleotide phosphate - reduced  (cytosol)
   Genes: ACIRA0001_RS15270
   MetaNetX MNXR2269

6. Dihydrofolate Reductase, EC 1.5.1.3
   7,8-Dihydrofolate + proton + Nicotinamide adenine dinucleotide phosphate - reduced <-> Nicotinamide adenine dinucleotide phosphate + 5,6,7,8-Tetrahydrofolate  (cytosol)
   Genes: 596318.3.2934_12.peg
   Rhea 15012; KEGG R00939; MetaNetX MNXR97401

7. 5-Formyltetrahydrofolate:L-glutamate N-formiminotransferase
   5-formyltetrahydrofolate(2-) + L-glutamate <-> proton + N-Formyl-L-glutamate + 5,6,7,8-Tetrahydrofolate  (cytosol)
   Genes: ACIRA0001_RS00035 or WP_005017623.1

8. TetrahydrofolateL-glutamate gamma-ligase (ADP-forming), EC 6.3.2.17
   ATP + L-glutamate + 5,6,7,8-Tetrahydrofolate -> ADP + proton + hydrogenphosphate + Tetrahydrofolyl-[Glu](2)  (cytosol)
   Genes: 596318.3.1303_11_19.peg
   MetaNetX MNXR82872

9. Glutamate formiminotransferase (EC 2.1.2.5) @ Glutamate formyltransferase
   5-Formiminotetrahydrofolate + L-glutamate <-> N-Formimidoyl-L-glutamate + proton + 5,6,7,8-Tetrahydrofolate  (cytosol)
   Genes: ACIRA0001_RS00035 or WP_005017623.1
   MetaNetX MNXR32839

10. Glycine Cleavage System, EC 2.1.2.10
   Glycine + Nicotinamide adenine dinucleotide + 5,6,7,8-Tetrahydrofolate -> Carbon dioxide + 5,10-Methylenetetrahydrofolate + Nicotinamide adenine dinucleotide - reduced + Ammonium  (cytosol)
   Genes: ACIRA0001_RS06825 or WP_005404404.1
   MetaNetX MNXR83036

11. methylenetetrahydrofolate reductase NADPH2, EC 1.5.1.20
   5-Methyltetrahydrofolate + Nicotinamide adenine dinucleotide phosphate <-> 2 proton + 5,10-Methylenetetrahydrofolate + Nicotinamide adenine dinucleotide phosphate - reduced  (cytosol)
   Genes: ACIRA0001_RS01815
   MetaNetX MNXR3645

12. Methylenetetrahydrofolate Dehydrogenase (NADP), EC 1.5.1.5
   5,10-Methylenetetrahydrofolate + Nicotinamide adenine dinucleotide phosphate <-> 5,10-Methenyltetrahydrofolate + Nicotinamide adenine dinucleotide phosphate - reduced  (cytosol)
   Genes: ACIRA0001_RS04230 and ACIRA0001_RS04230
   Rhea 22815; KEGG R01220; MetaNetX MNXR101749

13. aminomethyltransferase
   5-formyltetrahydrofolate(2-) + proton <-> Water + 5,10-Methenyltetrahydrofolate  (cytosol)
   Genes: ACIRA0001_RS06825 or WP_005404404.1
   MetaNetX MNXR2272

14. Methenyltetrahydrofolate Cyclohydrolase, EC 3.5.4.9
   Water + 5,10-Methenyltetrahydrofolate <-> 10-Formyltetrahydrofolate + proton  (cytosol)
   Genes: ACIRA0001_RS04230 and ACIRA0001_RS04230
   Rhea 23703; KEGG R01655; MetaNetX MNXR101748

15. Folylpolyglutamate Synthetase (10Fthf), EC 6.3.2.17
   10-Formyltetrahydrofolate + ATP + 4 L-glutamate -> 10-formyltetrahydrofolate-[Glu](5) + ADP + 3 Water + proton + hydrogenphosphate  (cytosol)
   Genes: (WP_005405208.1 or ACIRA0001_RS06765) and ACIRA0001_RS06765
   MetaNetX MNXR81305

16. formyltetrahydrofolate deformylase, EC 3.5.1.10
   10-Formyltetrahydrofolate + Water -> Formate + proton + 5,6,7,8-Tetrahydrofolate  (cytosol)
   Genes: purU [WP_005404562.1] or ACIRA0001_RS15305
   MetaNetX MNXR2317

17. Formate:dihydrofolate ligase (ADP-forming)
   ATP + 7,8-Dihydrofolate + Formate <-> 10-Formyldihydrofolate + ADP + hydrogenphosphate  (cytosol)
   Genes: queC [WP_005019336.1]

18. rxn03005
   N2-Formyl-N1-(5-phospho-D-ribosyl)glycinamide + 2 proton + 5,6,7,8-Tetrahydrofolate <-> N1-(5-Phospho-D-ribosyl)glycinamide + Water + 5,10-Methenyltetrahydrofolate  (cytosol)
   Genes: WP_005404404.1 or ACIRA0001_RS06825

19. dihydropteroate synthase, EC 2.5.1.15
   2-Amino-4-hydroxy-6-hydroxymethyl-7,8-dihydropteridine diphosphate + 4-Aminobenzoate -> Dihydropteroate + Diphosphate  (cytosol)
   Genes: 596318.3.813.peg
   MetaNetX MNXR69004

20. alkaline phosphatase (Dihydroneopterin), EC 3.1.3.1
   7,8-dihydroneopterin 3-triphosphate(4-) + 3 Water -> Dihydroneopterin + 2 proton + 3 hydrogenphosphate  (cytosol)
   Genes: WP_005015819.1
   MetaNetX MNXR603

21. dihydroneopterin aldolase, EC 4.1.2.25
   Dihydroneopterin -> 2-Amino-4-hydroxy-6-hydroxymethyl-7,8-dihydropteridine + glycolaldehyde  (cytosol)
   Genes: 596318.3.1408_7.peg
   MetaNetX MNXR1567

22. 2-amino-4-hydroxy-6-hydroxymethyldihydropteridine diphosphokinase, EC 2.7.6.3
   2-Amino-4-hydroxy-6-hydroxymethyl-7,8-dihydropteridine + ATP -> 2-Amino-4-hydroxy-6-hydroxymethyl-7,8-dihydropteridine diphosphate + AMP + proton  (cytosol)
   Genes: 596318.3.1409.peg or 596318.3.2639.peg
   MetaNetX MNXR55638

23. Meso-diaminopimelate D-dehydrogenase, EC 1.4.1.16
   meso-2,6-Diaminoheptanedioate + Water + Nicotinamide adenine dinucleotide phosphate <-> proton + L-2-Amino-6-oxopimelate + Nicotinamide adenine dinucleotide phosphate - reduced + Ammonium  (cytosol)
   Genes: 596318.3.2153.peg
   MetaNetX MNXR93769

24. Dihydroneopterin triphosphate pyrophosphatase, EC 3.6.1.-
   7,8-dihydroneopterin 3-triphosphate(4-) + Water -> Dihydroneopterin monophosphate + proton + Diphosphate  (cytosol)
   MetaNetX MNXR1717

25. Dihydroneopterin monophosphate dephosphorylase, EC 3.6.1.-
   Dihydroneopterin monophosphate + Water -> Dihydroneopterin + hydrogenphosphate  (cytosol)
   MetaNetX MNXR1716

26. 5-Formethyltetrahydrofolate Cyclo-Ligase, EC 6.3.3.2
   5-formyltetrahydrofolate(2-) + ATP -> ADP + 5,10-Methenyltetrahydrofolate + hydrogenphosphate  (cytosol)
   Genes: (WP_005019127.1 or ACIRA0001_RS11550) or (WP_005019911.1 or WP_005018327.1)
   Rhea 10491; KEGG R02301; MetaNetX MNXR99668

27. GTP 7, 8-8, 9-Dihydrolase, EC 3.5.4.16
   GTP + Water -> Formamidopyrimidine nucleoside triphosphate  (cytosol)
   Genes: ACIRA0001_RS01915
   MetaNetX MNXR2834

28. Formamidopyrimidine Nucleoside Triphosphate 7, 8-8, 9-Dihydrolase, EC 3.5.4.16
   Formamidopyrimidine nucleoside triphosphate + Water -> 2,5-Diaminopyrimidine nucleoside triphosphate + Formate + proton  (cytosol)
   Genes: ACIRA0001_RS01915
   MetaNetX MNXR85297

29. GTP 7, 8-8, 9-Dihydrolase, EC 3.5.4.16
   2,5-Diaminopyrimidine nucleoside triphosphate -> 2,5-Diamino-6-(5-triphosphoryl-3,4-trihydroxy-2-oxopentyl)- amino-4-oxopyrimidine  (cytosol)
   Genes: ACIRA0001_RS01915
   MetaNetX MNXR74388

30. 2-Amino-4-Hydroxy-6- (Erythro-1, 2, 3-Trihydroxypropyl) Dihydropteridine Triphosphate 7, 8-8, 9-Dihydrolase, EC 3.5.4.16
   7,8-dihydroneopterin 3-triphosphate(4-) + Water -> 2,5-Diamino-6-(5-triphosphoryl-3,4-trihydroxy-2-oxopentyl)- amino-4-oxopyrimidine  (cytosol)
   Genes: ACIRA0001_RS01915
   MetaNetX MNXR74304

Subsystem: Folate metabolism